Pathway: Microbial metabolism in diverse environments - Paraburkholderia caribensis (part 2 of 3)
KEGG pathway bcai01120
Organism: Paraburkholderia caribensis (Prokaryotes > Bacteria > Betaproteobacteria > Paraburkholderia)
The steps and any description are KEGG's general ones. This genome's genes are matched to them by orthology.

[Further reactions]
- Benzylsuccinate <=> Benzylsuccinyl-CoA. Benzylsuccinate + Succinyl-CoA <=> Benzylsuccinyl-CoA + Succinate (R05588, EC 2.8.3.15). Catalysed by benzylsuccinate CoA-transferase BbsE subunit: K788_0001721; benzylsuccinate CoA-transferase BbsF subunit: K788_0001720.
- E-Phenylitaconyl-CoA <=> (2S)-[(R)-Hydroxy(phenyl)methyl]succinyl-CoA. E-Phenylitaconyl-CoA + H2O <=> (2S)-[(R)-Hydroxy(phenyl)methyl]succinyl-CoA (R05599, EC 4.2.1.180). Catalysed by (E)-benzylidenesuccinyl-CoA hydratase: K788_0001079.
- (2R)-3-Sulfolactate <=> 3-Sulfopyruvate. (2R)-3-Sulfolactate + NAD+ <=> 3-Sulfopyruvate + NADH + H+ (R07136, EC 1.1.1.37). Catalysed by malate dehydrogenase: K788_0000949.
- D-Galactonate <=> 2-Dehydro-3-deoxy-D-galactonate. D-Galactonate <=> 2-Dehydro-3-deoxy-D-galactonate + H2O (R03033, EC 4.2.1.6). Catalysed by galactonate dehydratase: K788_0000244, K788_0000475, K788_0006759.
- L-Aspartate <=> 4-Phospho-L-aspartate. ATP + L-Aspartate <=> ADP + 4-Phospho-L-aspartate (R00480, EC 2.7.2.4). Catalysed by aspartate kinase: K788_0003720, K788_0005648.
- 4-Phospho-L-aspartate <=> L-Aspartate 4-semialdehyde. L-Aspartate 4-semialdehyde + Orthophosphate + NADP+ <=> 4-Phospho-L-aspartate + NADPH + H+ (R02291, EC 1.2.1.11). Catalysed by aspartate-semialdehyde dehydrogenase: K788_0000962, K788_0005650.
- 2,3-Dihydroxy-p-cumate <=> 2-Hydroxy-3-carboxy-6-oxo-7-methylocta-2,4-dienoate. 2,3-Dihydroxy-p-cumate + Oxygen <=> 2-Hydroxy-3-carboxy-6-oxo-7-methylocta-2,4-dienoate (R05248, EC 1.13.11.-). Catalysed by 2,3-dihydroxy-p-cumate/2,3-dihydroxybenzoate 3,4-dioxygenase: K788_0001492.
- 3-Oxopropanoate <=> Acetyl-CoA. 3-Oxopropanoate + CoA + NAD+ <=> Acetyl-CoA + CO2 + NADH + H+ (R00705, EC 1.2.1.18, 1.2.1.27). Catalysed by malonate-semialdehyde dehydrogenase (acetylating) / methylmalonate-semialdehyde dehydrogenase: K788_0003602, K788_0004216, K788_0004367, K788_0008226.
- 3-Oxopropanoate <=> Acetyl-CoA. 3-Oxopropanoate + CoA + NADP+ <=> Acetyl-CoA + CO2 + NADPH + H+ (R00706, EC 1.2.1.18). Catalysed by malonate-semialdehyde dehydrogenase (acetylating) / methylmalonate-semialdehyde dehydrogenase: K788_0003602, K788_0004216, K788_0004367, K788_0008226.
- (S)-Malate <=> Pyruvate + CO2. (S)-Malate + NADP+ <=> Pyruvate + CO2 + NADPH + H+ (R00216, EC 1.1.1.40). Catalysed by malate dehydrogenase (oxaloacetate-decarboxylating)(NADP+): K788_0001244, K788_0001332, K788_0006888, K788_0007221.
- Nitrite <=> Ammonia. Ammonia + 3 NAD+ + 2 H2O <=> Nitrite + 3 NADH + 3 H+ (R00787, EC 1.7.1.15). Catalysed by nitrite reductase (NADH) large subunit: K788_0004278; nitrite reductase (NADH) small subunit: K788_0004279.
- Methanol <=> Formaldehyde. Methanol + 2 Ferricytochrome cL <=> Formaldehyde + 2 Ferrocytochrome cL + 2 H+ (R01146, EC 1.1.2.10). Catalysed by lanthanide-dependent methanol dehydrogenase: K788_0008552.
- Thiosulfate <=> Sulfate. Thiosulfate + 5 H2O + 8 Ferricytochrome c <=> 2 Sulfate + 8 Ferrocytochrome c + 10 H+ (R10151). Catalysed by sulfane dehydrogenase subunit SoxC: K788_0001911; S-disulfanyl-L-cysteine oxidoreductase SoxD: K788_0001912.
- Acetaldehyde <=> Acetate. Acetaldehyde + NAD+ + H2O <=> Acetate + NADH + H+ (R00710, EC 1.2.1.3). Catalysed by aldehyde dehydrogenase (NAD+): K788_0001146, K788_0001687, K788_0001842, K788_0002284, K788_0003847, K788_0004674, K788_0005153, K788_0005291, K788_0005310, K788_0005927, K788_0006283, K788_0006540, K788_0007870, K788_0008258.
- Acetate <=> Acetyl-CoA. ATP + Acetate + CoA <=> ADP + Acetyl-CoA + Orthophosphate (R00229, EC 6.2.1.13). Catalysed by acetate---CoA ligase (ADP-forming): K788_0001689.
- Acetaldehyde <=> Acetate. Acetaldehyde + NADP+ + H2O <=> Acetate + NADPH + H+ (R00711, EC 1.2.1.-). Catalysed by aldehyde dehydrogenase: K788_0003532.
- Glycolaldehyde <=> Glycolate. Glycolaldehyde + NAD+ + H2O <=> Glycolate + NADH + H+ (R01333, EC 1.2.1.21). Catalysed by lactaldehyde dehydrogenase / glycolaldehyde dehydrogenase: K788_0000246, K788_0001703.
- Glycolate <=> Glyoxylate. Glycolate + NADP+ <=> Glyoxylate + NADPH + H+ (R00465, EC 1.1.1.79). Catalysed by glyoxylate/hydroxypyruvate/2-ketogluconate reductase: K788_0001840, K788_0003883, K788_0005525; glyoxylate/hydroxypyruvate reductase: K788_0004158, K788_0006271.
- Glycolate <=> Glyoxylate. Glycolate + Oxygen <=> Glyoxylate + Hydrogen peroxide (R00475, EC 1.1.3.15). Catalysed by glycolate dehydrogenase FAD-linked subunit: K788_00021640, K788_0004842, K788_0009107; glycolate dehydrogenase FAD-binding subunit: K788_0000598, K788_0004261, K788_0004841; glycolate dehydrogenase iron-sulfur subunit: K788_0000599, K788_00024565, K788_0004260.
- Glycolate <=> Glyoxylate. Glycolate + Acceptor <=> Glyoxylate + Reduced acceptor (R00476, EC 1.1.99.14). Catalysed by glycolate dehydrogenase FAD-linked subunit: K788_00021640, K788_0004842, K788_0009107; glycolate dehydrogenase FAD-binding subunit: K788_0000598, K788_0004261, K788_0004841; glycolate dehydrogenase iron-sulfur subunit: K788_0000599, K788_00024565, K788_0004260.
- Glycolate <=> Glyoxylate. Glycolate + NAD+ <=> Glyoxylate + NADH + H+ (R00717, EC 1.1.1.29). Catalysed by glycerate dehydrogenase: K788_00003165, K788_0000424, K788_0001575.
- Succinate <=> Succinyl-CoA. Succinyl-CoA + Acetate <=> Acetyl-CoA + Succinate (R10343, EC 2.8.3.18). Catalysed by succinyl-CoA:acetate CoA-transferase: K788_0008530.
- Fumarate + Acetoacetate <=> 4-Fumarylacetoacetate. Acetoacetate + Fumarate <=> 4-Fumarylacetoacetate + H2O (R01364, EC 3.7.1.2). Catalysed by fumarylacetoacetase: K788_0000183, K788_0004931, K788_0007096; fumarylacetoacetate (FAA) hydrolase: K788_0004124.
- (S)-Malate <=> Glyoxylate. (S)-Malate + CoA <=> Acetyl-CoA + H2O + Glyoxylate (R00472, EC 2.3.3.9). Catalysed by malate synthase: K788_0000600, K788_0003740, K788_0007892.
- Pyruvate <=> Phosphoenolpyruvate. ATP + Pyruvate <=> ADP + Phosphoenolpyruvate (R00200, EC 2.7.1.40). Catalysed by pyruvate kinase: K788_0006731.
- Phosphoenolpyruvate <=> 3-Phosphonopyruvate (R00661, EC 5.4.2.9). Catalysed by phosphoenolpyruvate phosphomutase: K788_0000151.
- 3-Phosphonopyruvate <=> Phosphonoacetaldehyde. 3-Phosphonopyruvate <=> Phosphonoacetaldehyde + CO2 (R04053, EC 4.1.1.82). Catalysed by phosphonopyruvate decarboxylase: K788_0000150.
- Phosphonoacetaldehyde <=> Phosphonoacetate. Phosphonoacetaldehyde + NAD+ + H2O <=> Phosphonoacetate + NADH + H+ (R04251, EC 1.2.1.-). Catalysed by phosphonoacetaldehyde dehydrogenase: K788_0006028, K788_0008337.
- Phosphonoacetate <=> Acetate. Phosphonoacetate + H2O <=> Acetate + Orthophosphate (R00318, EC 3.11.1.2). Catalysed by phosphonoacetate hydrolase: K788_0006027, K788_0008336.
- Pyruvate <=> Acetyl-CoA. Pyruvate + CoA + NAD+ <=> Acetyl-CoA + CO2 + NADH + H+ (R00209, EC 1.2.1.104). Catalysed by pyruvate dehydrogenase E1 component: K788_0002256, K788_0007468; dihydrolipoyl dehydrogenase: K788_0002417, K788_0002812, K788_0007470; pyruvate dehydrogenase E2 component (dihydrolipoyllysine-residue acetyltransferase): K788_0000006, K788_0007469.
- Pyruvate + Succinate semialdehyde <=> 2,4-Dihydroxyhept-2-enedioate. Succinate semialdehyde + Pyruvate <=> 2,4-Dihydroxyhept-2-enedioate (R01647, EC 4.1.2.52). Catalysed by 4-hydroxy-2-oxoheptanedioate aldolase: K788_0001839, K788_0001941, K788_0002893, K788_0006048.
- Succinate semialdehyde <=> Succinate. Succinate semialdehyde + NAD+ + H2O <=> Succinate + NADH + H+ (R00713, EC 1.2.1.16). Catalysed by succinate-semialdehyde dehydrogenase / glutarate-semialdehyde dehydrogenase: K788_0000004, K788_0000543, K788_0000881, K788_0001834, K788_0001860, K788_0005429, K788_0006276, K788_0008633.
- Succinate semialdehyde <=> Succinate. Succinate semialdehyde + NADP+ + H2O <=> Succinate + NADPH + H+ (R00714, EC 1.2.1.16, 1.2.1.79). Catalysed by succinate-semialdehyde dehydrogenase / glutarate-semialdehyde dehydrogenase: K788_0000004, K788_0000543, K788_0000881, K788_0001834, K788_0001860, K788_0005429, K788_0006276, K788_0008633.
- (S)-3-Hydroxybutanoyl-CoA <=> Acetoacetyl-CoA. (S)-3-Hydroxybutanoyl-CoA + NADP+ <=> Acetoacetyl-CoA + NADPH + H+ (R01976, EC 1.1.1.157). Catalysed by 3-hydroxybutyryl-CoA dehydrogenase: K788_0000911, K788_0004265, K788_0004365, K788_0008207.
- 4-Methylcatechol <=> 3-Methyl-cis,cis-hexadienedioate. 4-Methylcatechol + Oxygen <=> 3-Methyl-cis,cis-hexadienedioate (R05299, EC 1.13.11.1). Catalysed by catechol 1,2-dioxygenase: K788_00031790.
- 3-Methyl-cis,cis-hexadienedioate <=> 3-Methylmuconolactone (R09229, EC 5.5.1.1). Catalysed by muconate cycloisomerase: K788_00031785.
- Oxaloacetate <=> Phosphoenolpyruvate. GTP + Oxaloacetate <=> GDP + Phosphoenolpyruvate + CO2 (R00431, EC 4.1.1.32). Catalysed by phosphoenolpyruvate carboxykinase (GTP): K788_0003515.
- Oxaloacetate <=> Phosphoenolpyruvate. ITP + Oxaloacetate <=> IDP + Phosphoenolpyruvate + CO2 (R00726, EC 4.1.1.32). Catalysed by phosphoenolpyruvate carboxykinase (GTP): K788_0003515.
- Adipyl-CoA <=> 5-Carboxy-2-pentenoyl-CoA. Adipyl-CoA + FAD <=> 5-Carboxy-2-pentenoyl-CoA + FADH2 (R06943, EC 1.3.99.-). Catalysed by acyl-CoA dehydrogenase: K788_0005184.
- L-Glutamate <=> L-Glutamine. 2 L-Glutamate + NADP+ <=> L-Glutamine + 2-Oxoglutarate + NADPH + H+ (R00114, EC 1.4.1.13). Catalysed by glutamate synthase (NADPH) large chain: K788_0007771; glutamate synthase (NADPH) small chain: K788_0007772.
- L-Glutamate <=> 2-Oxoglutarate. L-Glutamate + NAD+ + H2O <=> 2-Oxoglutarate + Ammonia + NADH + H+ (R00243, EC 1.4.1.2, 1.4.1.3). Catalysed by glutamate dehydrogenase (NAD(P)+): K788_0004780; glutamate dehydrogenase: K788_0004763.
- 2-Oxoglutarate <=> Succinyl-CoA. 2-Oxoglutarate + CoA + NAD+ <=> Succinyl-CoA + CO2 + NADH + H+ (R08549, EC 1.2.1.105). Catalysed by 2-oxoglutarate dehydrogenase E1 component: K788_0002415, K788_0005998; dihydrolipoyl dehydrogenase: K788_0002417, K788_0002812, K788_0007470; 2-oxoglutarate dehydrogenase E2 component (dihydrolipoamide succinyltransferase): K788_0002416.
- 4-Aminobutanoate <=> Succinate semialdehyde. 4-Aminobutanoate + 2-Oxoglutarate <=> Succinate semialdehyde + L-Glutamate (R01648, EC 2.6.1.19). Catalysed by 4-aminobutyrate aminotransferase: K788_0000003.
- 4-Aminobutanoate <=> Succinate semialdehyde. 4-Aminobutanoate + Pyruvate <=> Succinate semialdehyde + L-Alanine (R10178, EC 2.6.1.96). Catalysed by 4-aminobutyrate---pyruvate transaminase: K788_0002976.
- L-Glutamate <=> L-Glutamyl-tRNA(Glu). tRNA(Glu) + L-Glutamate + ATP <=> L-Glutamyl-tRNA(Glu) + Diphosphate + AMP (R05578, EC 6.1.1.17). Catalysed by glutamyl-tRNA synthetase: K788_0003730.
- L-Glutamyl-tRNA(Glu) <=> (S)-4-Amino-5-oxopentanoate. L-Glutamyl-tRNA(Glu) + NADPH + H+ <=> (S)-4-Amino-5-oxopentanoate + tRNA(Glu) + NADP+ (R04109, EC 1.2.1.70). Catalysed by glutamyl-tRNA reductase: K788_0002646.
- (S)-4-Amino-5-oxopentanoate <=> 5-Aminolevulinate. 5-Aminolevulinate <=> (S)-4-Amino-5-oxopentanoate (R02272, EC 5.4.3.8). Catalysed by glutamate-1-semialdehyde 2,1-aminomutase: K788_0005830.
- 5-Aminolevulinate <=> Porphobilinogen. 2 5-Aminolevulinate <=> Porphobilinogen + 2 H2O (R00036, EC 4.2.1.24). Catalysed by porphobilinogen synthase: K788_0007748.
- Porphobilinogen <=> Hydroxymethylbilane. 4 Porphobilinogen + H2O <=> Hydroxymethylbilane + 4 Ammonia (R00084, EC 2.5.1.61). Catalysed by hydroxymethylbilane synthase: K788_0008098.
- Hydroxymethylbilane <=> Uroporphyrinogen III. Hydroxymethylbilane <=> Uroporphyrinogen III + H2O (R03165, EC 4.2.1.75). Catalysed by uroporphyrinogen III methyltransferase / synthase: K788_0008099.
- Uroporphyrinogen III <=> Precorrin 2. 2 S-Adenosyl-L-methionine + Uroporphyrinogen III <=> 2 S-Adenosyl-L-homocysteine + Precorrin 2 (R03194, EC 2.1.1.107). Catalysed by uroporphyrin-III C-methyltransferase: K788_0002794, K788_0005165, K788_0008373; uroporphyrinogen III methyltransferase / synthase: K788_0008099.
- Isocitrate <=> Glyoxylate. Isocitrate <=> Succinate + Glyoxylate (R00479, EC 4.1.3.1). Catalysed by isocitrate/methylisocitrate lyase: K788_0003142, K788_0003745.
- 3-Phospho-D-glycerate <=> 3-Phosphonooxypyruvate. 3-Phospho-D-glycerate + NAD+ <=> 3-Phosphonooxypyruvate + NADH + H+ (R01513, EC 1.1.1.95). Catalysed by D-3-phosphoglycerate dehydrogenase / 2-oxoglutarate reductase: K788_0000470, K788_0003516.
- Glycerone phosphate <=> Methylglyoxal. Glycerone phosphate <=> Methylglyoxal + Orthophosphate (R01016, EC 4.2.3.3). Catalysed by methylglyoxal synthase: K788_0006659.
- D-Fructose 6-phosphate <=> D-Erythrose 4-phosphate. D-Fructose 6-phosphate + Orthophosphate <=> Acetyl phosphate + D-Erythrose 4-phosphate + H2O (R00761, EC 4.1.2.22). Catalysed by xylulose-5-phosphate/fructose-6-phosphate phosphoketolase: K788_0003243, K788_0008540.
- D-Ribose 5-phosphate <=> 5-Phospho-alpha-D-ribose 1-diphosphate. ATP + D-Ribose 5-phosphate <=> AMP + 5-Phospho-alpha-D-ribose 1-diphosphate (R01049, EC 2.7.6.1). Catalysed by ribose-phosphate pyrophosphokinase: K788_0004022.
- L-Lysine <=> N6-Hydroxy-L-lysine. L-Lysine + Oxygen + NADPH + H+ <=> N6-Hydroxy-L-lysine + NADP+ + H2O (R00448, EC 1.14.13.59). Catalysed by lysine N6-hydroxylase: K788_0006333.
- N6-Hydroxy-L-lysine <=> N6-Acetyl-N6-hydroxy-L-lysine. Acetyl-CoA + N6-Hydroxy-L-lysine <=> CoA + N6-Acetyl-N6-hydroxy-L-lysine (R03168, EC 2.3.1.102). Catalysed by acetyl CoA:N6-hydroxylysine acetyl transferase: K788_0006293, K788_0006296.
- Delta1-Piperideine-2-carboxylate <=> L-Pipecolate. L-Pipecolate + NAD+ <=> Delta1-Piperideine-2-carboxylate + NADH + H+ (R02201, EC 1.5.1.1). Catalysed by 1-piperideine-2-carboxylate/1-pyrroline-2-carboxylate reductase [NAD(P)H]: K788_0008493.
- L-Serine <=> O-Acetyl-L-serine. L-Serine + Acetyl-CoA <=> O-Acetyl-L-serine + CoA (R00586, EC 2.3.1.30). Catalysed by serine O-acetyltransferase: K788_0001435, K788_0003710, K788_0007688.
- Hydrogen sulfide + O-Acetyl-L-serine <=> Acetate + L-Cysteine. O-Acetyl-L-serine + Hydrogen sulfide <=> L-Cysteine + Acetate (R00897, EC 2.5.1.47). Catalysed by cysteine synthase: K788_0001396.
- L-Serine <=> 5,10-Methylenetetrahydromethanopterin. L-Serine + 5,6,7,8-Tetrahydromethanopterin <=> 5,10-Methylenetetrahydromethanopterin + Glycine + H2O (R09099, EC 2.1.2.1). Catalysed by glycine hydroxymethyltransferase: K788_0001573, K788_0002691, K788_0002714, K788_0004914, K788_0007058.
- 5,10-Methylenetetrahydromethanopterin <=> 5,10-Methenyltetrahydromethanopterin. 5,10-Methylenetetrahydromethanopterin + NADP+ <=> 5,10-Methenyltetrahydromethanopterin + NADPH (R08059, EC 1.5.1.-). Catalysed by methylene-tetrahydromethanopterin dehydrogenase: K788_0001554, K788_0008556.
- 2-Phospho-D-glycerate <=> 3-Phospho-D-glycerate (R01518, EC 5.4.2.11). Catalysed by 2,3-bisphosphoglycerate-dependent phosphoglycerate mutase: K788_0004077; 2,3-bisphosphoglycerate-dependent phosphoglycerate mutase: K788_0004794.
- alpha-D-Glucose 6-phosphate <=> beta-D-Fructose 6-phosphate (R02740, EC 5.3.1.9). Catalysed by glucose-6-phosphate isomerase: K788_0004437.
- Toluate <=> cis-1,2-Dihydroxy-4-methylcyclohexa-3,5-diene-1-carboxylate. Toluate + Oxygen + NADPH + H+ <=> cis-1,2-Dihydroxy-4-methylcyclohexa-3,5-diene-1-carboxylate + NADP+ (R05291, EC 1.14.12.-). Catalysed by benzoate/toluate 1,2-dioxygenase subunit alpha: K788_0005749; benzoate/toluate 1,2-dioxygenase subunit beta: K788_0005750; benzoate/toluate 1,2-dioxygenase reductase component: K788_0005751.
- cis-1,2-Dihydroxy-4-methylcyclohexa-3,5-diene-1-carboxylate <=> 4-Methylcatechol. cis-1,2-Dihydroxy-4-methylcyclohexa-3,5-diene-1-carboxylate + NADP+ <=> 4-Methylcatechol + CO2 + NADPH + H+ (R05293, EC 1.3.1.67). Catalysed by dihydroxycyclohexadiene carboxylate dehydrogenase: K788_0005752.
- Homogentisate <=> 4-Maleylacetoacetate. Homogentisate + Oxygen <=> 4-Maleylacetoacetate (R02519, EC 1.13.11.5). Catalysed by homogentisate 1,2-dioxygenase: K788_0004930.
- 4-Maleylacetoacetate <=> 4-Fumarylacetoacetate (R03181, EC 5.2.1.2). Catalysed by maleylacetoacetate isomerase: K788_0004031.
- Benzene-1,2,4-triol <=> 2-Maleylacetate. Benzene-1,2,4-triol + Oxygen <=> 2-Maleylacetate (R03891, EC 1.13.11.37). Catalysed by hydroxyquinol 1,2-dioxygenase: K788_0000211, K788_0005293.
- Benzene-1,2,4-triol <=> 3-Hydroxy-cis,cis-muconate. Benzene-1,2,4-triol + Oxygen <=> 3-Hydroxy-cis,cis-muconate (R04061, EC 1.13.11.37). Catalysed by hydroxyquinol 1,2-dioxygenase: K788_0000211, K788_0005293.
- 3-Fumarylpyruvate <=> Fumarate + Pyruvate. 3-Fumarylpyruvate + H2O <=> Fumarate + Pyruvate (R01085, EC 3.7.1.20). Catalysed by fumarylpyruvate hydrolase: K788_0004032.
- 4-Hydroxybenzoate <=> Phenol. 4-Hydroxybenzoate <=> Phenol + CO2 (R01238, EC 4.1.1.61). Catalysed by flavin prenyltransferase: K788_0002642, K788_0007028, K788_0007093.
- Phenol <=> Catechol. Phenol + Oxygen + NADPH + H+ <=> Catechol + NADP+ + H2O (R00815, EC 1.14.13.7). Catalysed by phenol 2-monooxygenase (NADPH): K788_0003229.
- 3,4-Dihydroxybenzoate <=> 3-Carboxy-cis,cis-muconate. 3,4-Dihydroxybenzoate + Oxygen <=> 3-Carboxy-cis,cis-muconate (R01631, EC 1.13.11.3). Catalysed by protocatechuate 3,4-dioxygenase, alpha subunit: K788_0000300; protocatechuate 3,4-dioxygenase, beta subunit: K788_0000299.
- Formate <=> CO2. Formate + NAD+ <=> H+ + CO2 + NADH (R00519, EC 1.17.1.9). Catalysed by formate dehydrogenase: K788_0003204; formate dehydrogenase major subunit: K788_00027060, K788_0003363, K788_0005357; formate dehydrogenase iron-sulfur subunit: K788_0003364, K788_0005358; formate dehydrogenase subunit delta: K788_0003362; formate dehydrogenase subunit gamma: K788_0003365, K788_0005359.
- 4-Hydroxybenzoate <=> 3,4-Dihydroxybenzoate. 4-Hydroxybenzoate + Oxygen + NADPH + H+ <=> 3,4-Dihydroxybenzoate + NADP+ + H2O (R01298, EC 1.14.13.2). Catalysed by p-hydroxybenzoate 3-monooxygenase: K788_0006322, K788_0007693.
- Benzoyl-CoA <=> 2,3-Epoxy-2,3-dihydrobenzoyl-CoA. Benzoyl-CoA + NADPH + H+ + Oxygen <=> 2,3-Epoxy-2,3-dihydrobenzoyl-CoA + NADP+ + H2O (R09555, EC 1.14.13.208). Catalysed by benzoyl-CoA 2,3-epoxidase subunit A: K788_0006466; benzoyl-CoA 2,3-epoxidase subunit B: K788_0006465.
- 4-Hydroxybenzoate <=> 4-Hydroxybenzoyl-CoA. 4-Hydroxybenzoyl-CoA + H2O <=> 4-Hydroxybenzoate + CoA (R01301, EC 3.1.2.23). Catalysed by 4-hydroxybenzoyl-CoA thioesterase: K788_0001054.
- Benzoate <=> Benzoyl-CoA. ATP + Benzoate + CoA <=> AMP + Diphosphate + Benzoyl-CoA (R01422, EC 6.2.1.25). Catalysed by benzoate-CoA ligase: K788_0006461.
- 2,3-Dihydroxybenzoate <=> 3-Carboxy-2-hydroxymuconate semialdehyde. 2,3-Dihydroxybenzoate + Oxygen <=> 3-Carboxy-2-hydroxymuconate semialdehyde (R01507, EC 1.13.11.14). Catalysed by 2,3-dihydroxy-p-cumate/2,3-dihydroxybenzoate 3,4-dioxygenase: K788_0001492.
- Benzoate <=> (1R,6S)-1,6-Dihydroxycyclohexa-2,4-diene-1-carboxylate. Benzoate + NADPH + H+ + Oxygen <=> (1R,6S)-1,6-Dihydroxycyclohexa-2,4-diene-1-carboxylate + NADP+ (R05622, EC 1.14.12.10). Catalysed by benzoate/toluate 1,2-dioxygenase subunit alpha: K788_0005749; benzoate/toluate 1,2-dioxygenase subunit beta: K788_0005750; benzoate/toluate 1,2-dioxygenase reductase component: K788_0005751.
- Formylmethanofuran <=> Formate. Formylmethanofuran + H2O <=> Formate + Methanofuran (R08060, EC 1.2.7.12). Catalysed by formylmethanofuran dehydrogenase subunit A: K788_0001569, K788_0007402; formylmethanofuran dehydrogenase subunit B: K788_0001568, K788_0007401; formylmethanofuran dehydrogenase subunit C: K788_0001571, K788_0007404.
- Methylamine <=> Formaldehyde. Methylamine + H2O + 2 Amicyanin <=> Formaldehyde + Ammonia + 2 Reduced amicyanin + 2 H+ (R00606, EC 1.4.9.1). Catalysed by methylamine dehydrogenase light chain: K788_0000144; methylamine dehydrogenase heavy chain: K788_0000141.
- Formaldehyde <=> Formate. Formaldehyde + NAD+ + H2O <=> Formate + NADH + H+ (R00604, EC 1.2.1.46). Catalysed by glutathione-independent formaldehyde dehydrogenase: K788_0003123, K788_0007035.
- S-(Hydroxymethyl)glutathione <=> S-Formylglutathione. S-(Hydroxymethyl)glutathione + NAD+ <=> S-Formylglutathione + NADH + H+ (R06983, EC 1.1.1.284). Catalysed by S-(hydroxymethyl)glutathione dehydrogenase / alcohol dehydrogenase: K788_0006704.
- S-Formylglutathione <=> Formate. S-Formylglutathione + H2O <=> Formate + Glutathione (R00527, EC 3.1.2.12). Catalysed by S-formylglutathione hydrolase: K788_0006703.
- Formaldehyde <=> 5,10-Methylenetetrahydromethanopterin. 5,6,7,8-Tetrahydromethanopterin + Formaldehyde <=> 5,10-Methylenetetrahydromethanopterin + H2O (R08058, EC 4.2.1.147). Catalysed by 5,6,7,8-tetrahydromethanopterin hydro-lyase: K788_0000879, K788_0003216, K788_0008560.
- Methylamine <=> N-Methyl-L-glutamate. Methylamine + L-Glutamate <=> Ammonia + N-Methyl-L-glutamate (R01586, EC 2.1.1.21). Catalysed by methylamine---glutamate N-methyltransferase subunit A: K788_0001584; methylamine---glutamate N-methyltransferase subunit B: K788_0001583; methylamine---glutamate N-methyltransferase subunit C: K788_0001582.
- 3-Cresol <=> 2,3-Dihydroxytoluene. 3-Cresol + Oxygen + NADPH + H+ <=> 2,3-Dihydroxytoluene + NADP+ + H2O (R03566, EC 1.14.13.7). Catalysed by phenol 2-monooxygenase (NADPH): K788_0003229.
- 4-Cresol <=> 4-Hydroxybenzaldehyde. 4-Cresol + 4 Oxidized azurin + H2O <=> 4-Hydroxybenzaldehyde + 4 Reduced azurin + 4 H+ (R02675, EC 1.17.9.1). Catalysed by 4-cresol dehydrogenase (hydroxylating) flavoprotein subunit: K788_0002432.
- D-Gluconic acid <=> 6-Phospho-D-gluconate. ATP + D-Gluconic acid <=> ADP + 6-Phospho-D-gluconate (R01737, EC 2.7.1.12). Catalysed by gluconokinase: K788_0003119, K788_0006917.
- D-Gluconic acid <=> 2-Keto-D-gluconic acid. D-Gluconic acid + NADP+ <=> 2-Keto-D-gluconic acid + NADPH + H+ (R01739, EC 1.1.1.215). Catalysed by glyoxylate/hydroxypyruvate/2-ketogluconate reductase: K788_0001840, K788_0003883, K788_0005525.
- D-Gluconic acid <=> 2-Keto-D-gluconic acid. D-Gluconic acid + FAD <=> 2-Keto-D-gluconic acid + FADH2 (R01741, EC 1.1.99.3). Catalysed by gluconate 2-dehydrogenase alpha chain: K788_0000451; gluconate 2-dehydrogenase gamma chain: K788_0000452.
- 2-Dehydro-3-deoxy-D-gluconate <=> (4S)-4,6-Dihydroxy-2,5-dioxohexanoate. 2-Dehydro-3-deoxy-D-gluconate + NAD+ <=> (4S)-4,6-Dihydroxy-2,5-dioxohexanoate + NADH + H+ (R01542, EC 1.1.1.127). Catalysed by 2-dehydro-3-deoxy-D-gluconate 5-dehydrogenase: K788_0008434.
- L-Aspartate 4-semialdehyde <=> (2S,4S)-4-Hydroxy-2,3,4,5-tetrahydrodipicolinate. L-Aspartate 4-semialdehyde + Pyruvate <=> (2S,4S)-4-Hydroxy-2,3,4,5-tetrahydrodipicolinate + H2O (R10147, EC 4.3.3.7). Catalysed by 4-hydroxy-tetrahydrodipicolinate synthase: K788_0000604, K788_0002075, K788_00036745, K788_0005986, K788_0007057, K788_0007513.
- 5-Hydroxyectoine <=> (2S,3S)-2-Acetamido-3-hydroxy-4-aminobutyrate. 5-Hydroxyectoine + H2O <=> (2S,3S)-2-Acetamido-3-hydroxy-4-aminobutyrate (R13638, EC 3.5.4.44). Catalysed by ectoine hydrolase: K788_0000262.
- (2S,3S)-2-Acetamido-3-hydroxy-4-aminobutyrate <=> 4-Amino-L-allothreonine. (2S,3S)-2-Acetamido-3-hydroxy-4-aminobutyrate + H2O <=> 4-Amino-L-allothreonine + Acetate (R13639, EC 3.5.1.125). Catalysed by N2-acetyl-L-2,4-diaminobutanoate deacetylase: K788_0000261.
- 2-Oxohept-3-enedioate <=> 2,4-Dihydroxyhept-2-enedioate. 2-Oxohept-3-enedioate + H2O <=> 2,4-Dihydroxyhept-2-enedioate (R04132, EC 4.2.1.-). Catalysed by 2-oxo-hept-3-ene-1,7-dioate hydratase: K788_0007885.
- 3-Hydroxypimeloyl-CoA <=> 3-Oxopimeloyl-CoA. 3-Hydroxypimeloyl-CoA + NAD+ <=> 3-Oxopimeloyl-CoA + NADH + H+ (R05305, EC 1.1.1.35). Catalysed by 3-hydroxyacyl-CoA dehydrogenase: K788_0001782, K788_0004449, K788_0008385.
- 3-Oxopimeloyl-CoA <=> Glutaryl-CoA. 3-Oxopimeloyl-CoA + CoA <=> Glutaryl-CoA + Acetyl-CoA (R05586, EC 2.3.1.16). Catalysed by acetyl-CoA acyltransferase: K788_0001075, K788_0008384.
- Dimethylamine <=> Methylamine. Dimethylamine + H2O + Electron-transferring flavoprotein <=> Methylamine + Formaldehyde + Reduced electron-transferring flavoprotein (R01588, EC 1.5.8.1). Catalysed by dimethylamine/trimethylamine dehydrogenase: K788_0001542.
- Trimethylamine <=> Dimethylamine. Trimethylamine + H2O + Electron-transferring flavoprotein <=> Dimethylamine + Formaldehyde + Reduced electron-transferring flavoprotein (R02511, EC 1.5.8.2). Catalysed by dimethylamine/trimethylamine dehydrogenase: K788_0001542.
- Xanthine <=> Urate. Xanthine + NAD+ + H2O <=> Urate + NADH + H+ (R02103, EC 1.17.1.4). Catalysed by xanthine dehydrogenase YagR molybdenum-binding subunit: K788_0001853, K788_0007320, K788_0008234; xanthine dehydrogenase YagS FAD-binding subunit: K788_0001852, K788_0007319, K788_0008233; xanthine dehydrogenase small subunit: K788_0003348, K788_0004948; xanthine dehydrogenase large subunit: K788_0003347, K788_0004949; xanthine dehydrogenase YagT iron-sulfur-binding subunit: K788_0001851, K788_0007318, K788_0008232.
- 5-Hydroxyisourate <=> 5-Hydroxy-2-oxo-4-ureido-2,5-dihydro-1H-imidazole-5-carboxylate. 5-Hydroxyisourate + H2O <=> 5-Hydroxy-2-oxo-4-ureido-2,5-dihydro-1H-imidazole-5-carboxylate (R06601, EC 3.5.2.17). Catalysed by 5-hydroxyisourate hydrolase: K788_0003837.
- (S)-Allantoin <=> Allantoate. (S)-Allantoin + H2O <=> Allantoate (R02425, EC 3.5.2.5). Catalysed by allantoinase: K788_0003830.
- Allantoate <=> (S)-Ureidoglycolate + Urea. Allantoate + H2O <=> (S)-Ureidoglycolate + Urea (R02422, EC 3.5.3.4). Catalysed by allantoicase: K788_0003832, K788_0006898.
- Urea <=> HCO3- + Ammonia. Urea + 2 H2O <=> HCO3- + 2 Ammonia (R13420, EC 3.5.1.5). Catalysed by urease subunit alpha: K788_0008342; urease subunit beta: K788_0008343; urease subunit gamma: K788_0008344.
- Ammonia <=> L-Glutamine. ATP + L-Glutamate + Ammonia <=> ADP + Orthophosphate + L-Glutamine (R00253, EC 6.3.1.2). Catalysed by glutamine synthetase: K788_0001585, K788_0004615, K788_0005440, K788_0006530.
- (S)-Allantoin <=> (R)(-)-Allantoin (R03925, EC 5.1.99.3). Catalysed by allantoin racemase: K788_0003829.
- Urate <=> 5-Hydroxyisourate. Urate + NADH + H+ + Oxygen <=> 5-Hydroxyisourate + NAD+ + H2O (R09514, EC 1.14.13.113). Catalysed by FAD-dependent urate hydroxylase: K788_0001411, K788_0001442.
- Acrylic acid <=> Acrylamide. Acrylic acid + Ammonia <=> Acrylamide + H2O (R05551, EC 3.5.1.4). Catalysed by amidase: K788_0000572, K788_0000634, K788_0001362, K788_0003140, K788_0003198, K788_0003937, K788_0004231, K788_0004238, K788_0005132, K788_0008033, K788_0008255.
- Acrylamide <=> Acrylonitrile. Acrylamide <=> Acrylonitrile + H2O (R05379, EC 4.2.1.84). Catalysed by nitrile hydratase subunit alpha: K788_0005341; nitrile hydratase subunit beta: K788_0005342.
- Sulfate <=> Adenylyl sulfate. ADP + Sulfate <=> Orthophosphate + Adenylyl sulfate (R00530, EC 2.7.7.5). Catalysed by sulfate adenylyltransferase (ADP) / ATP adenylyltransferase: K788_0001673.
- O-Succinyl-L-homoserine + Hydrogen sulfide <=> L-Homocysteine + Succinate (R01288, EC 2.5.1.-). Catalysed by O-succinylhomoserine sulfhydrylase: K788_0000974.
- S-Sulfanylglutathione <=> Sulfite. S-Sulfanylglutathione + Oxygen + H2O <=> Glutathione + Sulfite (R08678, EC 1.13.11.18). Catalysed by sulfur dioxygenase: K788_0004968.
- 3-Oxoadipate <=> 2-Maleylacetate. 3-Oxoadipate + NAD+ <=> 2-Maleylacetate + NADH + H+ (R02988, EC 1.3.1.32). Catalysed by maleylacetate reductase: K788_0000212, K788_0005292.
- 3-Oxoadipate <=> 2-Maleylacetate. 3-Oxoadipate + NADP+ <=> 2-Maleylacetate + NADPH + H+ (R02989, EC 1.3.1.32). Catalysed by maleylacetate reductase: K788_0000212, K788_0005292.
- 3-Oxoadipate <=> 3-Oxoadipyl-CoA. Succinyl-CoA + 3-Oxoadipate <=> Succinate + 3-Oxoadipyl-CoA (R02990, EC 2.8.3.6). Catalysed by 3-oxoadipate CoA-transferase, alpha subunit: K788_0007694; 3-oxoadipate CoA-transferase, beta subunit: K788_0007695.
- Methanethiol <=> Hydrogen sulfide. Methanethiol + Oxygen + H2O <=> Hydrogen sulfide + Formaldehyde + Hydrogen peroxide (R01851, EC 1.8.3.4). Catalysed by methanethiol oxidase: K788_0000771.
- Anthranilate <=> Anthraniloyl-CoA. ATP + Anthranilate + CoA <=> AMP + Diphosphate + Anthraniloyl-CoA (R00982, EC 6.2.1.32). Catalysed by 2-aminobenzoate-CoA ligase: K788_0001052.
- Anthraniloyl-CoA <=> 2-Amino-5-oxocyclohex-1-enecarbonyl-CoA. Anthraniloyl-CoA + Oxygen + 2 NADH + 2 H+ <=> 2-Amino-5-oxocyclohex-1-enecarbonyl-CoA + H2O + 2 NAD+ (R03998, EC 1.14.13.40). Catalysed by anthraniloyl-CoA monooxygenase: K788_0001059.
- Anthraniloyl-CoA <=> 2-Amino-5-oxocyclohex-1-enecarbonyl-CoA. Anthraniloyl-CoA + Oxygen + 2 NADPH + 2 H+ <=> 2-Amino-5-oxocyclohex-1-enecarbonyl-CoA + H2O + 2 NADP+ (R03999, EC 1.14.13.40). Catalysed by anthraniloyl-CoA monooxygenase: K788_0001059.
- Thiosulfate <=> Sulfite. Thiosulfate + Cyanide ion <=> Sulfite + Thiocyanate (R01931, EC 2.8.1.1). Catalysed by thiosulfate/3-mercaptopyruvate sulfurtransferase: K788_0000382.
- Parapyruvate <=> Pyruvate. Parapyruvate <=> 2 Pyruvate (R00008, EC 4.1.3.17). Catalysed by 4-hydroxy-4-methyl-2-oxoglutarate aldolase: K788_0004287, K788_0005433.
- D-Glucose 1-phosphate <=> UDP-glucose. UTP + D-Glucose 1-phosphate <=> Diphosphate + UDP-glucose (R00289, EC 2.7.7.9). Catalysed by UTP--glucose-1-phosphate uridylyltransferase: K788_0004501, K788_0004880, K788_0005665.
- UDP-glucose <=> UDP-glucuronate. UDP-glucose + H2O + 2 NAD+ <=> UDP-glucuronate + 2 NADH + 2 H+ (R00286, EC 1.1.1.22). Catalysed by UDPglucose 6-dehydrogenase: K788_00022710, K788_0002747, K788_0003386.
- 4-Carboxy-4-hydroxy-2-oxoadipate <=> Pyruvate + Oxaloacetate. 4-Carboxy-4-hydroxy-2-oxoadipate <=> Oxaloacetate + Pyruvate (R00350, EC 4.1.3.17). Catalysed by 4-hydroxy-4-methyl-2-oxoglutarate aldolase: K788_0004287, K788_0005433.
- O-Phospho-L-serine <=> L-Serine. O-Phospho-L-serine + H2O <=> L-Serine + Orthophosphate (R00582, EC 3.1.3.3). Catalysed by phosphoserine phosphatase: K788_0007980.
- (R)-Lactate <=> Pyruvate. (R)-Lactate + NAD+ <=> Pyruvate + NADH + H+ (R00704, EC 1.1.1.28). Catalysed by D-lactate dehydrogenase: K788_0004939.
- Ethanol <=> Acetaldehyde. Ethanol + NADP+ <=> Acetaldehyde + NADPH + H+ (R00746, EC 1.1.1.2). Catalysed by alcohol dehydrogenase (NADP+): K788_0002987; alcohol dehydrogenase (NADP+): K788_0001856, K788_0003169.
- Ethanol <=> Acetaldehyde. Ethanol + NAD+ <=> Acetaldehyde + NADH + H+ (R00754, EC 1.1.1.1). Catalysed by S-(hydroxymethyl)glutathione dehydrogenase / alcohol dehydrogenase: K788_0006704; alcohol dehydrogenase, propanol-preferring: K788_0001120, K788_0004526.
- D-Fructose 1-phosphate <=> Glycerone phosphate. D-Fructose 1-phosphate <=> Glycerone phosphate + D-Glyceraldehyde (R02568, EC 4.1.2.13). Catalysed by fructose-bisphosphate aldolase, class I: K788_0004630; fructose-bisphosphate aldolase, class II: K788_0006730.
- D-Glucose 1-phosphate <=> alpha-D-Glucose. D-Glucose 1-phosphate + H2O <=> alpha-D-Glucose + Orthophosphate (R00947, EC 3.1.3.10). Catalysed by glucose-1-phosphatase: K788_0007884.
- alpha-D-Glucose <=> beta-D-Glucose (R01602, EC 5.1.3.3). Catalysed by aldose 1-epimerase: K788_0006882, K788_0007791, K788_0008041.
- beta-D-Glucose <=> D-Glucono-1,5-lactone. beta-D-Glucose + NAD+ <=> D-Glucono-1,5-lactone + NADH + H+ (R01520, EC 1.1.1.47). Catalysed by glucose 1-dehydrogenase: K788_0000528.
- D-Glucono-1,5-lactone <=> D-Gluconic acid. D-Glucono-1,5-lactone + H2O <=> D-Gluconic acid (R01519, EC 3.1.1.17). Catalysed by gluconolactonase: K788_0001706, K788_0007678.
- beta-D-Glucose <=> D-Glucono-1,5-lactone. beta-D-Glucose + NADP+ <=> D-Glucono-1,5-lactone + NADPH + H+ (R01521, EC 1.1.1.47). Catalysed by glucose 1-dehydrogenase: K788_0000528.
- beta-D-Glucose <=> beta-D-Glucose 6-phosphate. ATP + beta-D-Glucose <=> ADP + beta-D-Glucose 6-phosphate (R01600, EC 2.7.1.2). Catalysed by glucokinase: K788_0008483.
- beta-D-Glucose <=> beta-D-Glucose 6-phosphate. Polyphosphate + beta-D-Glucose <=> Polyphosphate + beta-D-Glucose 6-phosphate (R02187, EC 2.7.1.63). Catalysed by polyphosphate glucokinase: K788_0008420.
- alpha-D-Glucose <=> alpha-D-Glucose 6-phosphate. ATP + alpha-D-Glucose <=> ADP + alpha-D-Glucose 6-phosphate (R01786, EC 2.7.1.2). Catalysed by glucokinase: K788_0008483.
- alpha-D-Glucose <=> alpha-D-Glucose 6-phosphate. Polyphosphate + alpha-D-Glucose <=> Polyphosphate + alpha-D-Glucose 6-phosphate (R02189, EC 2.7.1.63). Catalysed by polyphosphate glucokinase: K788_0008420.
- D-Glucose 1-phosphate <=> alpha-D-Glucose 6-phosphate (R00959, EC 5.4.2.2). Catalysed by phosphomannomutase / phosphoglucomutase: K788_0007857.
- Butanoyl-CoA <=> Crotonoyl-CoA. Butanoyl-CoA + FAD <=> FADH2 + Crotonoyl-CoA (R01175, EC 1.3.8.1). Catalysed by butyryl-CoA dehydrogenase: K788_0004146.
- myo-Inositol <=> 2,4,6/3,5-Pentahydroxycyclohexanone. myo-Inositol + NAD+ <=> 2,4,6/3,5-Pentahydroxycyclohexanone + NADH + H+ (R01183, EC 1.1.1.18). Catalysed by myo-inositol 2-dehydrogenase / D-chiro-inositol 1-dehydrogenase: K788_0005661, K788_0005662.
- 2,4,6/3,5-Pentahydroxycyclohexanone <=> 3D-3,5/4-Trihydroxycyclohexane-1,2-dione. 2,4,6/3,5-Pentahydroxycyclohexanone <=> 3D-3,5/4-Trihydroxycyclohexane-1,2-dione + H2O (R02782, EC 4.2.1.44). Catalysed by inosose dehydratase: K788_0005654.
- 3D-3,5/4-Trihydroxycyclohexane-1,2-dione <=> 5-Deoxy-D-glucuronate. 3D-3,5/4-Trihydroxycyclohexane-1,2-dione + H2O <=> 5-Deoxy-D-glucuronate (R08603, EC 3.7.1.22). Catalysed by 3D-(3,5/4)-trihydroxycyclohexane-1,2-dione acylhydrolase (decyclizing): K788_0005655.
- 5-Deoxy-D-glucuronate <=> 2-Deoxy-5-keto-D-gluconic acid (R08503, EC 5.3.1.30). Catalysed by 5-deoxy-glucuronate isomerase: K788_0005653.
- 2-Deoxy-5-keto-D-gluconic acid <=> 2-Deoxy-5-keto-D-gluconic acid 6-phosphate. 2-Deoxy-5-keto-D-gluconic acid + ATP <=> 2-Deoxy-5-keto-D-gluconic acid 6-phosphate + ADP (R05661, EC 2.7.1.92). Catalysed by 5-dehydro-2-deoxygluconokinase: K788_0005656.
- Benzoyl phosphate <=> Benzoate. Benzoyl phosphate + H2O <=> Benzoate + Orthophosphate (R01421, EC 3.6.1.7). Catalysed by acylphosphatase: K788_0000697, K788_0005675.
- Cholesterol <=> Cholest-4-en-3-one. Cholesterol + Oxygen <=> Cholest-4-en-3-one + Hydrogen peroxide (R01459, EC 1.1.3.6). Catalysed by cholesterol oxidase: K788_0007584.
- Pyridoxine <=> Pyridoxal. Pyridoxine + NADP+ <=> Pyridoxal + NADPH + H+ (R01708, EC 1.1.1.65). Catalysed by pyridoxine 4-dehydrogenase: K788_0006168.
- Pyridoxamine <=> Pyridoxal. Pyridoxamine + H2O + Oxygen <=> Pyridoxal + Ammonia + Hydrogen peroxide (R01710, EC 1.4.3.5). Catalysed by pyridoxamine 5'-phosphate oxidase: K788_0005974.
- Pyridoxine <=> Pyridoxal. Pyridoxine + Oxygen <=> Pyridoxal + Hydrogen peroxide (R01711, EC 1.4.3.5). Catalysed by pyridoxamine 5'-phosphate oxidase: K788_0005974.
- L-Homoserine <=> O-Phospho-L-homoserine. ATP + L-Homoserine <=> ADP + O-Phospho-L-homoserine (R01771, EC 2.7.1.39). Catalysed by homoserine kinase type II: K788_0001011.
- O-Phospho-L-homoserine <=> L-Threonine. O-Phospho-L-homoserine + H2O <=> L-Threonine + Orthophosphate (R01466, EC 4.2.3.1). Catalysed by threonine synthase: K788_0002582.
- L-Threonine <=> Glycine. L-Threonine <=> Glycine + Acetaldehyde (R00751, EC 4.1.2.48). Catalysed by threonine aldolase: K788_0000083, K788_0005637.
- L-Homoserine <=> L-Aspartate 4-semialdehyde. L-Homoserine + NAD+ <=> L-Aspartate 4-semialdehyde + NADH + H+ (R01773, EC 1.1.1.3). Catalysed by homoserine dehydrogenase: K788_0002581.
